One subsystem of GCA_900537995.1 (dienerlab/2026_strain_course), a genome-scale metabolic model of an organism or community that the file does not name: 15 reactions and 3 genes.

1. ATP:2'-deoxy-5-hydroxymethylcytidine-5'-diphosphate phosphotransferase, EC 2.7.4.6
   ATP + 2'-Deoxy-5-hydroxymethylcytidine-5'-diphosphate <-> ADP + 2'-Deoxy-5-hydroxymethylcytidine-5'-triphosphate  (cytosol)
   Genes: LR027880_1_3524

2. ATP:UDP phosphotransferase, EC 2.7.4.6
   ATP + UDP <-> ADP + UTP  (cytosol)
   Genes: LR027880_1_3524

3. ATP:UMP phosphotransferase, EC 2.7.4.22, 2.7.4.14
   H+ + ATP + UMP <-> ADP + UDP  (cytosol)
   Genes: LR027880_1_2065 or LR027880_1_2117

4. ATP:GDP phosphotransferase, EC 2.7.4.6
   ATP + GDP <-> ADP + GTP  (cytosol)
   Genes: LR027880_1_3524

5. ATP:nucleoside-diphosphate phosphotransferase, EC 2.7.4.6
   ATP + NDP <-> ADP + NTP  (cytosol)
   Genes: LR027880_1_3524

6. ATP:CMP phosphotransferase, EC 2.7.4.22, 2.7.4.14
   H+ + ATP + CMP -> ADP + CDP  (cytosol)
   Genes: LR027880_1_2065 or LR027880_1_2117

7. ATP:CDP phosphotransferase, EC 2.7.4.6
   ATP + CDP <-> ADP + CTP  (cytosol)
   Genes: LR027880_1_3524

8. ATP:IDP phosphotransferase, EC 2.7.4.6
   ATP + IDP <-> ADP + ITP  (cytosol)
   Genes: LR027880_1_3524

9. ATP:dADP phosphotransferase, EC 2.7.4.6
   ATP + dADP <-> ADP + dATP  (cytosol)
   Genes: LR027880_1_3524

10. ATP:dCMP phosphotransferase, EC 2.7.4.22, 2.7.4.14
   H+ + ATP + dCMP <-> ADP + dCDP  (cytosol)
   Genes: LR027880_1_2065 or LR027880_1_2117

11. ATP:dCDP phosphotransferase, EC 2.7.4.6
   ATP + dCDP <-> ADP + dCTP  (cytosol)
   Genes: LR027880_1_3524

12. ATP:dGDP phosphotransferase, EC 2.7.4.6
   ATP + dGDP <-> ADP + dGTP  (cytosol)
   Genes: LR027880_1_3524

13. ATP:dTDP phosphotransferase, EC 2.7.4.6
   ATP + dTDP <-> ADP + TTP  (cytosol)
   Genes: LR027880_1_3524

14. ATP:dUDP phosphotransferase, EC 2.7.4.6
   ATP + dUDP <-> ADP + dUTP  (cytosol)
   Genes: LR027880_1_3524

15. ATP:dIDP phosphotransferase, EC 2.7.4.6
   ATP + dIDP <-> ADP + dITP  (cytosol)
   Genes: LR027880_1_3524

Genes: LR027880_1_3524, LR027880_1_2065, LR027880_1_2117

Subsystem: CMP phosphorylation